Reactions with no subsystem in Saccharomyces cerevisiae S288C (part 87 of 103)
Subsystem of RBA model of TFA model of The Consensus Genome-Scale Metabolic Model of Yeast (SchubertP/DeleteriousGenes), a genome-scale metabolic model of Saccharomyces cerevisiae S288C. It holds 8844 reactions and 1384 genes.

- 0.022 Ala-tRNA(Ala) + 0.212 GTP + 0.318 H2O + 0.008 Asp-tRNA(Asp) + 0.016 Glu-tRNA(Glu) + 0.002 Phe-tRNA(Phe) + 0.01 Gly-tRNA(Gly) + 0.005 Ile-tRNA(Ile) + 0.007 Lys-tRNA(Lys) + 0.01 Leu-tRNA(Leu) + 0.002 Met-tRNA(Met) + 0.003 Asn-tRNA(Asn) + 0.003 Pro-tRNA(Pro) + 0.008 Ser-tRNA(Ser) + 0.003 Thr-tRNA(Thr) + 0.005 Val-tRNA(Val) + 0.002 Tyr-tRNA(Tyr) + 0.106 ATP → 0.022 tRNA(Ala) + 0.212 GDP + 0.318 phosphate + 0.424 H+ + 0.008 tRNA(Asp) + 0.016 tRNA(Glu) + 0.002 tRNA(Phe) + 0.01 tRNA(Gly) + 0.005 tRNA(Ile) + 0.007 tRNA(Lys) + 0.01 tRNA(Leu) + 0.002 tRNA(Met) + 0.003 tRNA(Asn) + 0.003 tRNA(Pro) + 0.008 tRNA(Ser) + 0.003 tRNA(Thr) + 0.005 tRNA(Val) + 0.002 tRNA(Tyr) + 0.106 capacity pm_translation + 0.106 ADP + 0.0053 capacity pm_folding + macromolecule YOL039W (P05319) in the cytoplasm. production reaction for YOL039W (µmol), no gene assigned.
- 0.014 Ala-tRNA(Ala) + 0.284 GTP + 0.426 H2O + 0.002 Asp-tRNA(Asp) + 0.009 Glu-tRNA(Glu) + 0.007 Phe-tRNA(Phe) + 0.01 Gly-tRNA(Gly) + 0.004 His-tRNA(His) + 0.007 Ile-tRNA(Ile) + 0.012 Lys-tRNA(Lys) + 0.009 Leu-tRNA(Leu) + 0.008 Met-tRNA(Met) + 0.005 Asn-tRNA(Asn) + 0.009 Pro-tRNA(Pro) + 0.002 Gln-tRNA(Gln) + 0.014 Arg-tRNA(Arg) + 0.007 Ser-tRNA(Ser) + 0.008 Thr-tRNA(Thr) + 0.011 Val-tRNA(Val) + 0.004 Tyr-tRNA(Tyr) + 0.142 ATP → 0.014 tRNA(Ala) + 0.284 GDP + 0.426 phosphate + 0.568 H+ + 0.002 tRNA(Asp) + 0.009 tRNA(Glu) + 0.007 tRNA(Phe) + 0.01 tRNA(Gly) + 0.004 tRNA(His) + 0.007 tRNA(Ile) + 0.012 tRNA(Lys) + 0.009 tRNA(Leu) + 0.008 tRNA(Met) + 0.005 tRNA(Asn) + 0.009 tRNA(Pro) + 0.002 tRNA(Gln) + 0.014 tRNA(Arg) + 0.007 tRNA(Ser) + 0.008 tRNA(Thr) + 0.011 tRNA(Val) + 0.004 tRNA(Tyr) + 0.142 capacity pm_translation + 0.142 ADP + 0.0071 capacity pm_folding + macromolecule YOL040C (Q01855) in the cytoplasm. production reaction for YOL040C (µmol), no gene assigned.
- 0.025 Ala-tRNA(Ala) + 0.982 GTP + 1.473 H2O + 0.003 Cys-tRNA(Cys) + 0.03 Asp-tRNA(Asp) + 0.037 Glu-tRNA(Glu) + 0.022 Phe-tRNA(Phe) + 0.026 Gly-tRNA(Gly) + 0.004 His-tRNA(His) + 0.031 Ile-tRNA(Ile) + 0.042 Lys-tRNA(Lys) + 0.053 Leu-tRNA(Leu) + 0.005 Met-tRNA(Met) + 0.029 Asn-tRNA(Asn) + 0.021 Pro-tRNA(Pro) + 0.022 Gln-tRNA(Gln) + 0.018 Arg-tRNA(Arg) + 0.042 Ser-tRNA(Ser) + 0.026 Thr-tRNA(Thr) + 0.026 Val-tRNA(Val) + 0.004 Trp-tRNA(Trp) + 0.025 Tyr-tRNA(Tyr) + 0.001 Mg(2+) + 0.491 ATP → 0.025 tRNA(Ala) + 0.982 GDP + 1.473 phosphate + 1.964 H+ + 0.003 tRNA(Cys) + 0.03 tRNA(Asp) + 0.037 tRNA(Glu) + 0.022 tRNA(Phe) + 0.026 tRNA(Gly) + 0.004 tRNA(His) + 0.031 tRNA(Ile) + 0.042 tRNA(Lys) + 0.053 tRNA(Leu) + 0.005 tRNA(Met) + 0.029 tRNA(Asn) + 0.021 tRNA(Pro) + 0.022 tRNA(Gln) + 0.018 tRNA(Arg) + 0.042 tRNA(Ser) + 0.026 tRNA(Thr) + 0.026 tRNA(Val) + 0.004 tRNA(Trp) + 0.025 tRNA(Tyr) + 0.491 capacity pm_translation + 0.491 ADP + 0.02455 capacity pm_folding + macromolecule YOL049W (Q08220) in the cytoplasm. production reaction for YOL049W (µmol), no gene assigned.
- macromolecule YOL049W (Q08220) [cytoplasm] + 0.0018 fwd efficiency GTHS_enzyme [cytoplasm] → 0.491 compartment density for c [cytoplasm] + 0.491 compartment density for cell [cell]. GTHS_enzyme concentration (µmol), encoded by GSH2 [YOL049W].
- 0.015 Ala-tRNA(Ala) + 0.792 GTP + 1.188 H2O + 0.008 Cys-tRNA(Cys) + 0.028 Asp-tRNA(Asp) + 0.03 Glu-tRNA(Glu) + 0.028 Phe-tRNA(Phe) + 0.014 Gly-tRNA(Gly) + 0.012 His-tRNA(His) + 0.019 Ile-tRNA(Ile) + 0.035 Lys-tRNA(Lys) + 0.04 Leu-tRNA(Leu) + 0.009 Met-tRNA(Met) + 0.02 Asn-tRNA(Asn) + 0.013 Pro-tRNA(Pro) + 0.014 Gln-tRNA(Gln) + 0.009 Arg-tRNA(Arg) + 0.028 Ser-tRNA(Ser) + 0.031 Thr-tRNA(Thr) + 0.018 Val-tRNA(Val) + 0.006 Trp-tRNA(Trp) + 0.019 Tyr-tRNA(Tyr) + 0.001 pyruvate + 0.396 ATP → 0.015 tRNA(Ala) + 0.792 GDP + 1.188 phosphate + 1.584 H+ + 0.008 tRNA(Cys) + 0.028 tRNA(Asp) + 0.03 tRNA(Glu) + 0.028 tRNA(Phe) + 0.014 tRNA(Gly) + 0.012 tRNA(His) + 0.019 tRNA(Ile) + 0.035 tRNA(Lys) + 0.04 tRNA(Leu) + 0.009 tRNA(Met) + 0.02 tRNA(Asn) + 0.013 tRNA(Pro) + 0.014 tRNA(Gln) + 0.009 tRNA(Arg) + 0.028 tRNA(Ser) + 0.031 tRNA(Thr) + 0.018 tRNA(Val) + 0.006 tRNA(Trp) + 0.019 tRNA(Tyr) + 0.396 capacity pm_translation + 0.396 ADP + 0.0198 capacity pm_folding + macromolecule YOL052C (P21182) in the cytoplasm. production reaction for YOL052C (µmol), no gene assigned.
- 2 macromolecule YOL052C (P21182) [cytoplasm] + 2.74067 fwd efficiency ADMDC_enzyme [cytoplasm] → 0.792 compartment density for c [cytoplasm] + 0.792 compartment density for cell [cell]. ADMDC_enzyme concentration (µmol), encoded by SPE2 [YOL052C].
- 0.043 Ala-tRNA(Ala) + 1.102 GTP + 1.653 H2O + 0.014 Cys-tRNA(Cys) + 0.025 Asp-tRNA(Asp) + 0.044 Glu-tRNA(Glu) + 0.017 Phe-tRNA(Phe) + 0.036 Gly-tRNA(Gly) + 0.013 His-tRNA(His) + 0.035 Ile-tRNA(Ile) + 0.045 Lys-tRNA(Lys) + 0.048 Leu-tRNA(Leu) + 0.01 Met-tRNA(Met) + 0.025 Asn-tRNA(Asn) + 0.028 Pro-tRNA(Pro) + 0.014 Gln-tRNA(Gln) + 0.014 Arg-tRNA(Arg) + 0.026 Ser-tRNA(Ser) + 0.039 Thr-tRNA(Thr) + 0.043 Val-tRNA(Val) + 0.006 Trp-tRNA(Trp) + 0.026 Tyr-tRNA(Tyr) + 0.551 ATP → 0.043 tRNA(Ala) + 1.102 GDP + 1.653 phosphate + 2.204 H+ + 0.014 tRNA(Cys) + 0.025 tRNA(Asp) + 0.044 tRNA(Glu) + 0.017 tRNA(Phe) + 0.036 tRNA(Gly) + 0.013 tRNA(His) + 0.035 tRNA(Ile) + 0.045 tRNA(Lys) + 0.048 tRNA(Leu) + 0.01 tRNA(Met) + 0.025 tRNA(Asn) + 0.028 tRNA(Pro) + 0.014 tRNA(Gln) + 0.014 tRNA(Arg) + 0.026 tRNA(Ser) + 0.039 tRNA(Thr) + 0.043 tRNA(Val) + 0.006 tRNA(Trp) + 0.026 tRNA(Tyr) + 0.551 capacity pm_translation + 0.551 ADP + 0.02755 capacity pm_folding + macromolecule YOL055C (Q08224) in the cytoplasm. production reaction for YOL055C (µmol), no gene assigned.
- 4 macromolecule YOL055C (Q08224) [cytoplasm] + 6.60392 fwd efficiency HMPK1_iso1_enzyme [cytoplasm] → 2.204 compartment density for c [cytoplasm] + 2.204 compartment density for cell [cell]. HMPK1_iso1_enzyme concentration (µmol), encoded by THI20 [YOL055C].
- 4 macromolecule YOL055C (Q08224) [cytoplasm] + 6.60392 fwd efficiency PMPK_iso1_enzyme [cytoplasm] → 2.204 compartment density for c [cytoplasm] + 2.204 compartment density for cell [cell]. PMPK_iso1_enzyme concentration (µmol), encoded by THI20 [YOL055C].
- 0.032 Ala-tRNA(Ala) + 0.84 GTP + 1.26 H2O + 0.009 Cys-tRNA(Cys) + 0.032 Asp-tRNA(Asp) + 0.027 Glu-tRNA(Glu) + 0.017 Phe-tRNA(Phe) + 0.027 Gly-tRNA(Gly) + 0.003 His-tRNA(His) + 0.024 Ile-tRNA(Ile) + 0.033 Lys-tRNA(Lys) + 0.037 Leu-tRNA(Leu) + 0.007 Met-tRNA(Met) + 0.013 Asn-tRNA(Asn) + 0.021 Pro-tRNA(Pro) + 0.016 Gln-tRNA(Gln) + 0.02 Arg-tRNA(Arg) + 0.022 Ser-tRNA(Ser) + 0.027 Thr-tRNA(Thr) + 0.032 Val-tRNA(Val) + 0.004 Trp-tRNA(Trp) + 0.017 Tyr-tRNA(Tyr) + 0.42 ATP → 0.032 tRNA(Ala) + 0.84 GDP + 1.26 phosphate + 1.68 H+ + 0.009 tRNA(Cys) + 0.032 tRNA(Asp) + 0.027 tRNA(Glu) + 0.017 tRNA(Phe) + 0.027 tRNA(Gly) + 0.003 tRNA(His) + 0.024 tRNA(Ile) + 0.033 tRNA(Lys) + 0.037 tRNA(Leu) + 0.007 tRNA(Met) + 0.013 tRNA(Asn) + 0.021 tRNA(Pro) + 0.016 tRNA(Gln) + 0.02 tRNA(Arg) + 0.022 tRNA(Ser) + 0.027 tRNA(Thr) + 0.032 tRNA(Val) + 0.004 tRNA(Trp) + 0.017 tRNA(Tyr) + 0.42 capacity pm_translation + 0.42 ADP + 0.021 capacity pm_folding + macromolecule YOL058W (P22768) in the cytoplasm. production reaction for YOL058W (µmol), no gene assigned.
- macromolecule YOL058W (P22768) [cytoplasm] + 4.41516 fwd efficiency ARGSS_enzyme [cytoplasm] + 3.97365 rev efficiency ARGSS_enzyme [cytoplasm] → 0.42 compartment density for c [cytoplasm] + 0.42 compartment density for cell [cell]. ARGSS_enzyme concentration (µmol), encoded by ARG1 [YOL058W].
- 0.032 Ala-tRNA(Ala) + 0.88 GTP + 1.32 H2O + 0.007 Cys-tRNA(Cys) + 0.021 Asp-tRNA(Asp) + 0.03 Glu-tRNA(Glu) + 0.016 Phe-tRNA(Phe) + 0.029 Gly-tRNA(Gly) + 0.021 His-tRNA(His) + 0.031 Ile-tRNA(Ile) + 0.026 Lys-tRNA(Lys) + 0.044 Leu-tRNA(Leu) + 0.008 Met-tRNA(Met) + 0.019 Asn-tRNA(Asn) + 0.017 Pro-tRNA(Pro) + 0.018 Gln-tRNA(Gln) + 0.021 Arg-tRNA(Arg) + 0.023 Ser-tRNA(Ser) + 0.025 Thr-tRNA(Thr) + 0.034 Val-tRNA(Val) + 0.005 Trp-tRNA(Trp) + 0.013 Tyr-tRNA(Tyr) + 0.44 ATP → 0.032 tRNA(Ala) + 0.88 GDP + 1.32 phosphate + 1.76 H+ + 0.007 tRNA(Cys) + 0.021 tRNA(Asp) + 0.03 tRNA(Glu) + 0.016 tRNA(Phe) + 0.029 tRNA(Gly) + 0.021 tRNA(His) + 0.031 tRNA(Ile) + 0.026 tRNA(Lys) + 0.044 tRNA(Leu) + 0.008 tRNA(Met) + 0.019 tRNA(Asn) + 0.017 tRNA(Pro) + 0.018 tRNA(Gln) + 0.021 tRNA(Arg) + 0.023 tRNA(Ser) + 0.025 tRNA(Thr) + 0.034 tRNA(Val) + 0.005 tRNA(Trp) + 0.013 tRNA(Tyr) + 0.44 capacity pm_translation + 0.44 ADP + 0.022 capacity pm_folding + macromolecule YOL059W (P41911) in the cytoplasm. production reaction for YOL059W (µmol), no gene assigned.
- macromolecule YOL059W (P41911) [cytoplasm] + 21.7729 fwd efficiency G3PD1irm_enzyme [cytoplasm] → 0.44 compartment density for c [cytoplasm] + 0.44 compartment density for cell [cell]. G3PD1irm_enzyme concentration (µmol), encoded by GPD2 [YOL059W].
- macromolecule YOL059W (P41911) [cytoplasm] + 55.836 fwd efficiency G3PD1ir_iso2_enzyme [cytoplasm] → 0.44 compartment density for c [cytoplasm] + 0.44 compartment density for cell [cell]. G3PD1ir_iso2_enzyme concentration (µmol), encoded by GPD2 [YOL059W].
- 0.037 Ala-tRNA(Ala) + 0.992 GTP + 1.488 H2O + 0.007 Cys-tRNA(Cys) + 0.029 Asp-tRNA(Asp) + 0.018 Glu-tRNA(Glu) + 0.014 Phe-tRNA(Phe) + 0.032 Gly-tRNA(Gly) + 0.011 His-tRNA(His) + 0.04 Ile-tRNA(Ile) + 0.026 Lys-tRNA(Lys) + 0.041 Leu-tRNA(Leu) + 0.01 Met-tRNA(Met) + 0.023 Asn-tRNA(Asn) + 0.027 Pro-tRNA(Pro) + 0.021 Gln-tRNA(Gln) + 0.02 Arg-tRNA(Arg) + 0.057 Ser-tRNA(Ser) + 0.037 Thr-tRNA(Thr) + 0.032 Val-tRNA(Val) + 0.002 Trp-tRNA(Trp) + 0.012 Tyr-tRNA(Tyr) + 0.496 ATP → 0.037 tRNA(Ala) + 0.992 GDP + 1.488 phosphate + 1.984 H+ + 0.007 tRNA(Cys) + 0.029 tRNA(Asp) + 0.018 tRNA(Glu) + 0.014 tRNA(Phe) + 0.032 tRNA(Gly) + 0.011 tRNA(His) + 0.04 tRNA(Ile) + 0.026 tRNA(Lys) + 0.041 tRNA(Leu) + 0.01 tRNA(Met) + 0.023 tRNA(Asn) + 0.027 tRNA(Pro) + 0.021 tRNA(Gln) + 0.02 tRNA(Arg) + 0.057 tRNA(Ser) + 0.037 tRNA(Thr) + 0.032 tRNA(Val) + 0.002 tRNA(Trp) + 0.012 tRNA(Tyr) + 0.496 capacity pm_translation + 0.496 ADP + 0.0248 capacity pm_folding + macromolecule YOL061W (Q12265) in the cytoplasm. production reaction for YOL061W (µmol), no gene assigned.
- 0.026 Ala-tRNA(Ala) + 0.714 GTP + 1.071 H2O + 0.006 Cys-tRNA(Cys) + 0.028 Asp-tRNA(Asp) + 0.019 Glu-tRNA(Glu) + 0.013 Phe-tRNA(Phe) + 0.029 Gly-tRNA(Gly) + 0.011 His-tRNA(His) + 0.025 Ile-tRNA(Ile) + 0.025 Lys-tRNA(Lys) + 0.035 Leu-tRNA(Leu) + 0.003 Met-tRNA(Met) + 0.016 Asn-tRNA(Asn) + 0.009 Pro-tRNA(Pro) + 0.012 Gln-tRNA(Gln) + 0.014 Arg-tRNA(Arg) + 0.03 Ser-tRNA(Ser) + 0.018 Thr-tRNA(Thr) + 0.025 Val-tRNA(Val) + 0.003 Trp-tRNA(Trp) + 0.01 Tyr-tRNA(Tyr) + 0.003 Mg(2+) + 0.357 ATP → 0.026 tRNA(Ala) + 0.714 GDP + 1.071 phosphate + 1.428 H+ + 0.006 tRNA(Cys) + 0.028 tRNA(Asp) + 0.019 tRNA(Glu) + 0.013 tRNA(Phe) + 0.029 tRNA(Gly) + 0.011 tRNA(His) + 0.025 tRNA(Ile) + 0.025 tRNA(Lys) + 0.035 tRNA(Leu) + 0.003 tRNA(Met) + 0.016 tRNA(Asn) + 0.009 tRNA(Pro) + 0.012 tRNA(Gln) + 0.014 tRNA(Arg) + 0.03 tRNA(Ser) + 0.018 tRNA(Thr) + 0.025 tRNA(Val) + 0.003 tRNA(Trp) + 0.01 tRNA(Tyr) + 0.357 capacity pm_translation + 0.357 ADP + 0.01785 capacity pm_folding + macromolecule YOL064C (P32179) in the cytoplasm. production reaction for YOL064C (µmol), no gene assigned.
- macromolecule YOL064C (P32179) [cytoplasm] + 43.7933 fwd efficiency BPNT_enzyme [cytoplasm] → 0.357 compartment density for c [cytoplasm] + 0.357 compartment density for cell [cell]. BPNT_enzyme concentration (µmol), encoded by MET22 [YOL064C].
- 0.013 Ala-tRNA(Ala) [cytoplasm] + 0.768 GTP [cytoplasm] + 1.152 H2O [cytoplasm] + 0.009 Cys-tRNA(Cys) [cytoplasm] + 0.018 Asp-tRNA(Asp) [cytoplasm] + 0.022 Glu-tRNA(Glu) [cytoplasm] + 0.018 Phe-tRNA(Phe) [cytoplasm] + 0.025 Gly-tRNA(Gly) [cytoplasm] + 0.008 His-tRNA(His) [cytoplasm] + 0.022 Ile-tRNA(Ile) [cytoplasm] + 0.024 Lys-tRNA(Lys) [cytoplasm] + 0.045 Leu-tRNA(Leu) [cytoplasm] + 0.003 Met-tRNA(Met) [cytoplasm] + 0.027 Asn-tRNA(Asn) [cytoplasm] + 0.016 Pro-tRNA(Pro) [cytoplasm] + 0.013 Gln-tRNA(Gln) [cytoplasm] + 0.017 Arg-tRNA(Arg) [cytoplasm] + 0.026 Ser-tRNA(Ser) [cytoplasm] + 0.028 Thr-tRNA(Thr) [cytoplasm] + 0.025 Val-tRNA(Val) [cytoplasm] + 0.008 Trp-tRNA(Trp) [cytoplasm] + 0.017 Tyr-tRNA(Tyr) [cytoplasm] + 0.001 Mg(2+) [cytoplasm] + 0.384 ATP [cytoplasm] → 0.013 tRNA(Ala) [cytoplasm] + 0.768 GDP [cytoplasm] + 1.152 phosphate [cytoplasm] + 1.536 H+ [cytoplasm] + 0.009 tRNA(Cys) [cytoplasm] + 0.018 tRNA(Asp) [cytoplasm] + 0.022 tRNA(Glu) [cytoplasm] + 0.018 tRNA(Phe) [cytoplasm] + 0.025 tRNA(Gly) [cytoplasm] + 0.008 tRNA(His) [cytoplasm] + 0.022 tRNA(Ile) [cytoplasm] + 0.024 tRNA(Lys) [cytoplasm] + 0.045 tRNA(Leu) [cytoplasm] + 0.003 tRNA(Met) [cytoplasm] + 0.027 tRNA(Asn) [cytoplasm] + 0.016 tRNA(Pro) [cytoplasm] + 0.013 tRNA(Gln) [cytoplasm] + 0.017 tRNA(Arg) [cytoplasm] + 0.026 tRNA(Ser) [cytoplasm] + 0.028 tRNA(Thr) [cytoplasm] + 0.025 tRNA(Val) [cytoplasm] + 0.008 tRNA(Trp) [cytoplasm] + 0.017 tRNA(Tyr) [cytoplasm] + 0.384 capacity pm_translation [cytoplasm] + 0.384 ADP [cytoplasm] + 0.0192 capacity pm_folding [cytoplasm] + macromolecule YOL065C (Q08227) [endoplasmic reticulum]. production reaction for YOL065C (µmol), no gene assigned.
- macromolecule YOL065C (Q08227) [endoplasmic reticulum] + 80.568 fwd efficiency r_3214_enzyme [cytoplasm] → 0.384 compartment density for er [endoplasmic reticulum] + 0.384 compartment density for cell [cell]. r_3214_enzyme concentration (µmol), encoded by INP54 [YOL065C].
- macromolecule YOL065C (Q08227) [endoplasmic reticulum] + 80.568 fwd efficiency r_3208_enzyme [cytoplasm] → 0.384 compartment density for er [endoplasmic reticulum] + 0.384 compartment density for cell [cell]. r_3208_enzyme concentration (µmol), encoded by INP54 [YOL065C].
- macromolecule YOL065C (Q08227) [endoplasmic reticulum] + 80.568 fwd efficiency r_3212_enzyme [cytoplasm] → 0.384 compartment density for er [endoplasmic reticulum] + 0.384 compartment density for cell [cell]. r_3212_enzyme concentration (µmol), encoded by INP54 [YOL065C].
- macromolecule YOL065C (Q08227) [endoplasmic reticulum] + 80.568 fwd efficiency r_3213_enzyme [cytoplasm] → 0.384 compartment density for er [endoplasmic reticulum] + 0.384 compartment density for cell [cell]. r_3213_enzyme concentration (µmol), encoded by INP54 [YOL065C].
- macromolecule YOL065C (Q08227) [endoplasmic reticulum] + 80.568 fwd efficiency r_3209_enzyme [cytoplasm] → 0.384 compartment density for er [endoplasmic reticulum] + 0.384 compartment density for cell [cell]. r_3209_enzyme concentration (µmol), encoded by INP54 [YOL065C].
- macromolecule YOL065C (Q08227) [endoplasmic reticulum] + 80.568 fwd efficiency r_3210_enzyme [cytoplasm] → 0.384 compartment density for er [endoplasmic reticulum] + 0.384 compartment density for cell [cell]. r_3210_enzyme concentration (µmol), encoded by INP54 [YOL065C].
- macromolecule YOL065C (Q08227) [endoplasmic reticulum] + 80.568 fwd efficiency r_3215_enzyme [cytoplasm] → 0.384 compartment density for er [endoplasmic reticulum] + 0.384 compartment density for cell [cell]. r_3215_enzyme concentration (µmol), encoded by INP54 [YOL065C].
- macromolecule YOL065C (Q08227) [endoplasmic reticulum] + 80.568 fwd efficiency r_3211_enzyme [cytoplasm] → 0.384 compartment density for er [endoplasmic reticulum] + 0.384 compartment density for cell [cell]. r_3211_enzyme concentration (µmol), encoded by INP54 [YOL065C].
- 0.031 Ala-tRNA(Ala) + 1.182 GTP + 1.773 H2O + 0.013 Cys-tRNA(Cys) + 0.04 Asp-tRNA(Asp) + 0.045 Glu-tRNA(Glu) + 0.02 Phe-tRNA(Phe) + 0.037 Gly-tRNA(Gly) + 0.018 His-tRNA(His) + 0.032 Ile-tRNA(Ile) + 0.042 Lys-tRNA(Lys) + 0.042 Leu-tRNA(Leu) + 0.012 Met-tRNA(Met) + 0.032 Asn-tRNA(Asn) + 0.037 Pro-tRNA(Pro) + 0.015 Gln-tRNA(Gln) + 0.034 Arg-tRNA(Arg) + 0.032 Ser-tRNA(Ser) + 0.039 Thr-tRNA(Thr) + 0.04 Val-tRNA(Val) + 0.006 Trp-tRNA(Trp) + 0.024 Tyr-tRNA(Tyr) + 0.001 Zn(2+) + 0.591 ATP → 0.031 tRNA(Ala) + 1.182 GDP + 1.773 phosphate + 2.364 H+ + 0.013 tRNA(Cys) + 0.04 tRNA(Asp) + 0.045 tRNA(Glu) + 0.02 tRNA(Phe) + 0.037 tRNA(Gly) + 0.018 tRNA(His) + 0.032 tRNA(Ile) + 0.042 tRNA(Lys) + 0.042 tRNA(Leu) + 0.012 tRNA(Met) + 0.032 tRNA(Asn) + 0.037 tRNA(Pro) + 0.015 tRNA(Gln) + 0.034 tRNA(Arg) + 0.032 tRNA(Ser) + 0.039 tRNA(Thr) + 0.04 tRNA(Val) + 0.006 tRNA(Trp) + 0.024 tRNA(Tyr) + 0.591 capacity pm_translation + 0.591 ADP + 0.02955 capacity pm_folding + macromolecule YOL066C (Q12362) in the cytoplasm. production reaction for YOL066C (µmol), no gene assigned.
- macromolecule YOL066C (Q12362) [cytoplasm] + 11.3656 fwd efficiency DRTPPD_enzyme [cytoplasm] → 0.591 compartment density for c [cytoplasm] + 0.591 compartment density for cell [cell]. DRTPPD_enzyme concentration (µmol), encoded by RIB2 [YOL066C].
- 0.021 Ala-tRNA(Ala) [cytoplasm] + 1.006 GTP [cytoplasm] + 1.509 H2O [cytoplasm] + 0.011 Cys-tRNA(Cys) [cytoplasm] + 0.033 Asp-tRNA(Asp) [cytoplasm] + 0.025 Glu-tRNA(Glu) [cytoplasm] + 0.027 Phe-tRNA(Phe) [cytoplasm] + 0.02 Gly-tRNA(Gly) [cytoplasm] + 0.014 His-tRNA(His) [cytoplasm] + 0.038 Ile-tRNA(Ile) [cytoplasm] + 0.048 Lys-tRNA(Lys) [cytoplasm] + 0.056 Leu-tRNA(Leu) [cytoplasm] + 0.014 Met-tRNA(Met) [cytoplasm] + 0.031 Asn-tRNA(Asn) [cytoplasm] + 0.025 Pro-tRNA(Pro) [cytoplasm] + 0.018 Gln-tRNA(Gln) [cytoplasm] + 0.018 Arg-tRNA(Arg) [cytoplasm] + 0.03 Ser-tRNA(Ser) [cytoplasm] + 0.027 Thr-tRNA(Thr) [cytoplasm] + 0.028 Val-tRNA(Val) [cytoplasm] + 0.003 Trp-tRNA(Trp) [cytoplasm] + 0.016 Tyr-tRNA(Tyr) [cytoplasm] + 0.001 Zn(2+) [cytoplasm] + 0.503 ATP [cytoplasm] → 0.021 tRNA(Ala) [cytoplasm] + 1.006 GDP [cytoplasm] + 1.509 phosphate [cytoplasm] + 2.012 H+ [cytoplasm] + 0.011 tRNA(Cys) [cytoplasm] + 0.033 tRNA(Asp) [cytoplasm] + 0.025 tRNA(Glu) [cytoplasm] + 0.027 tRNA(Phe) [cytoplasm] + 0.02 tRNA(Gly) [cytoplasm] + 0.014 tRNA(His) [cytoplasm] + 0.038 tRNA(Ile) [cytoplasm] + 0.048 tRNA(Lys) [cytoplasm] + 0.056 tRNA(Leu) [cytoplasm] + 0.014 tRNA(Met) [cytoplasm] + 0.031 tRNA(Asn) [cytoplasm] + 0.025 tRNA(Pro) [cytoplasm] + 0.018 tRNA(Gln) [cytoplasm] + 0.018 tRNA(Arg) [cytoplasm] + 0.03 tRNA(Ser) [cytoplasm] + 0.027 tRNA(Thr) [cytoplasm] + 0.028 tRNA(Val) [cytoplasm] + 0.003 tRNA(Trp) [cytoplasm] + 0.016 tRNA(Tyr) [cytoplasm] + 0.503 capacity pm_translation [cytoplasm] + 0.503 ADP [cytoplasm] + 0.02515 capacity pm_folding [cytoplasm] + macromolecule YOL068C (P53685) [nucleus]. production reaction for YOL068C (µmol), no gene assigned.
- macromolecule YOL068C (P53685) [nucleus] + 0.594 fwd efficiency r_0767_iso3_enzyme [cytoplasm] → 0.503 compartment density for n [nucleus] + 0.503 compartment density for cell [cell]. r_0767_iso3_enzyme concentration (µmol), encoded by HST1 [YOL068C].
- 0.006 Ala-tRNA(Ala) [cytoplasm] + 0.136 GTP [cytoplasm] + 0.272 H2O [cytoplasm] + 0.004 Asp-tRNA(Asp) [cytoplasm] + 0.004 Glu-tRNA(Glu) [cytoplasm] + 0.003 Phe-tRNA(Phe) [cytoplasm] + 0.005 Gly-tRNA(Gly) [cytoplasm] + 0.003 His-tRNA(His) [cytoplasm] + 0.004 Ile-tRNA(Ile) [cytoplasm] + 0.01 Lys-tRNA(Lys) [cytoplasm] + 0.007 Leu-tRNA(Leu) [cytoplasm] + 0.002 Met-tRNA(Met) [cytoplasm] + 0.003 Asn-tRNA(Asn) [cytoplasm] + 0.005 Pro-tRNA(Pro) [cytoplasm] + 0.002 Gln-tRNA(Gln) [cytoplasm] + 0.002 Ser-tRNA(Ser) [cytoplasm] + 0.003 Thr-tRNA(Thr) [cytoplasm] + 0.003 Val-tRNA(Val) [cytoplasm] + 0.002 Tyr-tRNA(Tyr) [cytoplasm] + 0.136 ATP [cytoplasm] + 0.068 ATP [mitochondrion] + 0.068 H2O [mitochondrion] → 0.006 tRNA(Ala) [cytoplasm] + 0.136 GDP [cytoplasm] + 0.272 phosphate [cytoplasm] + 0.34 H+ [cytoplasm] + 0.004 tRNA(Asp) [cytoplasm] + 0.004 tRNA(Glu) [cytoplasm] + 0.003 tRNA(Phe) [cytoplasm] + 0.005 tRNA(Gly) [cytoplasm] + 0.003 tRNA(His) [cytoplasm] + 0.004 tRNA(Ile) [cytoplasm] + 0.01 tRNA(Lys) [cytoplasm] + 0.007 tRNA(Leu) [cytoplasm] + 0.002 tRNA(Met) [cytoplasm] + 0.003 tRNA(Asn) [cytoplasm] + 0.005 tRNA(Pro) [cytoplasm] + 0.002 tRNA(Gln) [cytoplasm] + 0.002 tRNA(Ser) [cytoplasm] + 0.003 tRNA(Thr) [cytoplasm] + 0.003 tRNA(Val) [cytoplasm] + 0.002 tRNA(Tyr) [cytoplasm] + 0.068 capacity pm_translation [cytoplasm] + 0.136 ADP [cytoplasm] + 0.0034 capacity pm_folding [cytoplasm] + 0.0034 capacity pm_tom_translocation [cytoplasm] + 0.068 ADP [mitochondrion] + 0.068 phosphate [mitochondrion] + 0.068 H+ [mitochondrion] + 0.0034 capacity pm_tim22_translocation [cytoplasm] + macromolecule YOL077W-A (P81451) [mitochondrial membrane]. production reaction for YOL077W-A (µmol), no gene assigned.
- 0.035 Ala-tRNA(Ala) + 0.696 GTP + 1.044 H2O + 0.008 Cys-tRNA(Cys) + 0.016 Asp-tRNA(Asp) + 0.02 Glu-tRNA(Glu) + 0.008 Phe-tRNA(Phe) + 0.044 Gly-tRNA(Gly) + 0.01 His-tRNA(His) + 0.021 Ile-tRNA(Ile) + 0.024 Lys-tRNA(Lys) + 0.024 Leu-tRNA(Leu) + 0.007 Met-tRNA(Met) + 0.011 Asn-tRNA(Asn) + 0.013 Pro-tRNA(Pro) + 0.009 Gln-tRNA(Gln) + 0.008 Arg-tRNA(Arg) + 0.021 Ser-tRNA(Ser) + 0.014 Thr-tRNA(Thr) + 0.036 Val-tRNA(Val) + 0.005 Trp-tRNA(Trp) + 0.014 Tyr-tRNA(Tyr) + 0.002 Zn(2+) + 0.348 ATP → 0.035 tRNA(Ala) + 0.696 GDP + 1.044 phosphate + 1.392 H+ + 0.008 tRNA(Cys) + 0.016 tRNA(Asp) + 0.02 tRNA(Glu) + 0.008 tRNA(Phe) + 0.044 tRNA(Gly) + 0.01 tRNA(His) + 0.021 tRNA(Ile) + 0.024 tRNA(Lys) + 0.024 tRNA(Leu) + 0.007 tRNA(Met) + 0.011 tRNA(Asn) + 0.013 tRNA(Pro) + 0.009 tRNA(Gln) + 0.008 tRNA(Arg) + 0.021 tRNA(Ser) + 0.014 tRNA(Thr) + 0.036 tRNA(Val) + 0.005 tRNA(Trp) + 0.014 tRNA(Tyr) + 0.348 capacity pm_translation + 0.348 ADP + 0.0174 capacity pm_folding + macromolecule YOL086C (P00330) in the cytoplasm. production reaction for YOL086C (µmol), no gene assigned.
- 4 macromolecule YOL086C (P00330) [cytoplasm] + 199.512 fwd efficiency ALCD26xi_iso3_enzyme [cytoplasm] → 1.392 compartment density for c [cytoplasm] + 1.392 compartment density for cell [cell]. ALCD26xi_iso3_enzyme concentration (µmol), encoded by ADH1 [YOL086C].
- 4 macromolecule YOL086C (P00330) [cytoplasm] + 225.72 fwd efficiency ALCD24xi_iso3_enzyme [cytoplasm] → 1.392 compartment density for c [cytoplasm] + 1.392 compartment density for cell [cell]. ALCD24xi_iso3_enzyme concentration (µmol), encoded by ADH1 [YOL086C].
- 4 macromolecule YOL086C (P00330) [cytoplasm] + 944.784 fwd efficiency ALCD22xi_iso3_enzyme [cytoplasm] → 1.392 compartment density for c [cytoplasm] + 1.392 compartment density for cell [cell]. ALCD22xi_iso3_enzyme concentration (µmol), encoded by ADH1 [YOL086C].
- 4 macromolecule YOL086C (P00330) [cytoplasm] + 944.784 fwd efficiency r_4670_iso3_enzyme [cytoplasm] → 1.392 compartment density for c [cytoplasm] + 1.392 compartment density for cell [cell]. r_4670_iso3_enzyme concentration (µmol), encoded by ADH1 [YOL086C].
- 4 macromolecule YOL086C (P00330) [cytoplasm] + 446.488 fwd efficiency ALCD2ir_iso2_enzyme [cytoplasm] → 1.392 compartment density for c [cytoplasm] + 1.392 compartment density for cell [cell]. ALCD2ir_iso2_enzyme concentration (µmol), encoded by ADH1 [YOL086C].
- 4 macromolecule YOL086C (P00330) [cytoplasm] + 220.824 fwd efficiency r_4652_iso3_enzyme [cytoplasm] → 1.392 compartment density for c [cytoplasm] + 1.392 compartment density for cell [cell]. r_4652_iso3_enzyme concentration (µmol), encoded by ADH1 [YOL086C].
- 4 macromolecule YOL086C (P00330) [cytoplasm] + 944.784 fwd efficiency ALCD23xi_iso3_enzyme [cytoplasm] → 1.392 compartment density for c [cytoplasm] + 1.392 compartment density for cell [cell]. ALCD23xi_iso3_enzyme concentration (µmol), encoded by ADH1 [YOL086C].
- 4 macromolecule YOL086C (P00330) [cytoplasm] + 177.264 fwd efficiency ALCD25xi_iso3_enzyme [cytoplasm] → 1.392 compartment density for c [cytoplasm] + 1.392 compartment density for cell [cell]. ALCD25xi_iso3_enzyme concentration (µmol), encoded by ADH1 [YOL086C].
- 4 macromolecule YOL086C (P00330) [cytoplasm] + 944.784 fwd efficiency r_4661_iso3_enzyme [cytoplasm] → 1.392 compartment density for c [cytoplasm] + 1.392 compartment density for cell [cell]. r_4661_iso3_enzyme concentration (µmol), encoded by ADH1 [YOL086C].
- 0.014 Ala-tRNA(Ala) [cytoplasm] + 0.616 GTP [cytoplasm] + 0.924 H2O [cytoplasm] + 0.005 Cys-tRNA(Cys) [cytoplasm] + 0.014 Asp-tRNA(Asp) [cytoplasm] + 0.012 Glu-tRNA(Glu) [cytoplasm] + 0.022 Phe-tRNA(Phe) [cytoplasm] + 0.017 Gly-tRNA(Gly) [cytoplasm] + 0.003 His-tRNA(His) [cytoplasm] + 0.03 Ile-tRNA(Ile) [cytoplasm] + 0.009 Lys-tRNA(Lys) [cytoplasm] + 0.038 Leu-tRNA(Leu) [cytoplasm] + 0.008 Met-tRNA(Met) [cytoplasm] + 0.021 Asn-tRNA(Asn) [cytoplasm] + 0.016 Pro-tRNA(Pro) [cytoplasm] + 0.013 Gln-tRNA(Gln) [cytoplasm] + 0.008 Arg-tRNA(Arg) [cytoplasm] + 0.027 Ser-tRNA(Ser) [cytoplasm] + 0.008 Thr-tRNA(Thr) [cytoplasm] + 0.024 Val-tRNA(Val) [cytoplasm] + 0.007 Trp-tRNA(Trp) [cytoplasm] + 0.012 Tyr-tRNA(Tyr) [cytoplasm] + 0.308 ATP [cytoplasm] → 0.014 tRNA(Ala) [cytoplasm] + 0.616 GDP [cytoplasm] + 0.924 phosphate [cytoplasm] + 1.232 H+ [cytoplasm] + 0.005 tRNA(Cys) [cytoplasm] + 0.014 tRNA(Asp) [cytoplasm] + 0.012 tRNA(Glu) [cytoplasm] + 0.022 tRNA(Phe) [cytoplasm] + 0.017 tRNA(Gly) [cytoplasm] + 0.003 tRNA(His) [cytoplasm] + 0.03 tRNA(Ile) [cytoplasm] + 0.009 tRNA(Lys) [cytoplasm] + 0.038 tRNA(Leu) [cytoplasm] + 0.008 tRNA(Met) [cytoplasm] + 0.021 tRNA(Asn) [cytoplasm] + 0.016 tRNA(Pro) [cytoplasm] + 0.013 tRNA(Gln) [cytoplasm] + 0.008 tRNA(Arg) [cytoplasm] + 0.027 tRNA(Ser) [cytoplasm] + 0.008 tRNA(Thr) [cytoplasm] + 0.024 tRNA(Val) [cytoplasm] + 0.007 tRNA(Trp) [cytoplasm] + 0.012 tRNA(Tyr) [cytoplasm] + 0.308 capacity pm_translation [cytoplasm] + 0.308 ADP [cytoplasm] + 0.0154 capacity pm_folding [cytoplasm] + macromolecule YOL092W (Q12010) [vacuole]. production reaction for YOL092W (µmol), no gene assigned.
- macromolecule YOL092W (Q12010) [vacuole] + 45 fwd efficiency HISt6_iso4_enzyme [cytoplasm] → 0.308 compartment density for v [vacuole] + 0.308 compartment density for cell [cell]. HISt6_iso4_enzyme concentration (µmol), encoded by YPQ1 [YOL092W].
- macromolecule YOL092W (Q12010) [vacuole] + 45 fwd efficiency LYSt6_iso4_enzyme [cytoplasm] → 0.308 compartment density for v [vacuole] + 0.308 compartment density for cell [cell]. LYSt6_iso4_enzyme concentration (µmol), encoded by YPQ1 [YOL092W].
- macromolecule YOL092W (Q12010) [vacuole] + 45 fwd efficiency ARGt6_iso2_enzyme [cytoplasm] → 0.308 compartment density for v [vacuole] + 0.308 compartment density for cell [cell]. ARGt6_iso2_enzyme concentration (µmol), encoded by YPQ1 [YOL092W].
- 0.01 Ala-tRNA(Ala) [cytoplasm] + 0.624 GTP [cytoplasm] + 1.248 H2O [cytoplasm] + 0.009 Cys-tRNA(Cys) [cytoplasm] + 0.019 Asp-tRNA(Asp) [cytoplasm] + 0.022 Glu-tRNA(Glu) [cytoplasm] + 0.014 Phe-tRNA(Phe) [cytoplasm] + 0.016 Gly-tRNA(Gly) [cytoplasm] + 0.009 His-tRNA(His) [cytoplasm] + 0.022 Ile-tRNA(Ile) [cytoplasm] + 0.021 Lys-tRNA(Lys) [cytoplasm] + 0.031 Leu-tRNA(Leu) [cytoplasm] + 0.011 Met-tRNA(Met) [cytoplasm] + 0.016 Asn-tRNA(Asn) [cytoplasm] + 0.01 Pro-tRNA(Pro) [cytoplasm] + 0.015 Gln-tRNA(Gln) [cytoplasm] + 0.018 Arg-tRNA(Arg) [cytoplasm] + 0.018 Ser-tRNA(Ser) [cytoplasm] + 0.016 Thr-tRNA(Thr) [cytoplasm] + 0.02 Val-tRNA(Val) [cytoplasm] + 0.007 Trp-tRNA(Trp) [cytoplasm] + 0.008 Tyr-tRNA(Tyr) [cytoplasm] + 0.001 Mg(2+) [cytoplasm] + 0.624 ATP [cytoplasm] + 0.312 ATP [mitochondrion] + 0.312 H2O [mitochondrion] → 0.01 tRNA(Ala) [cytoplasm] + 0.624 GDP [cytoplasm] + 1.248 phosphate [cytoplasm] + 1.56 H+ [cytoplasm] + 0.009 tRNA(Cys) [cytoplasm] + 0.019 tRNA(Asp) [cytoplasm] + 0.022 tRNA(Glu) [cytoplasm] + 0.014 tRNA(Phe) [cytoplasm] + 0.016 tRNA(Gly) [cytoplasm] + 0.009 tRNA(His) [cytoplasm] + 0.022 tRNA(Ile) [cytoplasm] + 0.021 tRNA(Lys) [cytoplasm] + 0.031 tRNA(Leu) [cytoplasm] + 0.011 tRNA(Met) [cytoplasm] + 0.016 tRNA(Asn) [cytoplasm] + 0.01 tRNA(Pro) [cytoplasm] + 0.015 tRNA(Gln) [cytoplasm] + 0.018 tRNA(Arg) [cytoplasm] + 0.018 tRNA(Ser) [cytoplasm] + 0.016 tRNA(Thr) [cytoplasm] + 0.02 tRNA(Val) [cytoplasm] + 0.007 tRNA(Trp) [cytoplasm] + 0.008 tRNA(Tyr) [cytoplasm] + 0.312 capacity pm_translation [cytoplasm] + 0.624 ADP [cytoplasm] + 0.0156 capacity pm_folding [cytoplasm] + 0.0156 capacity pm_tom_translocation [cytoplasm] + 0.312 ADP [mitochondrion] + 0.312 phosphate [mitochondrion] + 0.312 H+ [mitochondrion] + 0.0156 capacity pm_tim23_translocation [cytoplasm] + macromolecule YOL096C (P27680) [mitochondrion]. production reaction for YOL096C (µmol), no gene assigned.
- 0.022 Ala-tRNA(Ala) + 0.864 GTP + 1.296 H2O + 0.006 Cys-tRNA(Cys) + 0.035 Asp-tRNA(Asp) + 0.028 Glu-tRNA(Glu) + 0.035 Phe-tRNA(Phe) + 0.025 Gly-tRNA(Gly) + 0.009 His-tRNA(His) + 0.019 Ile-tRNA(Ile) + 0.044 Lys-tRNA(Lys) + 0.033 Leu-tRNA(Leu) + 0.008 Met-tRNA(Met) + 0.011 Asn-tRNA(Asn) + 0.021 Pro-tRNA(Pro) + 0.022 Gln-tRNA(Gln) + 0.016 Arg-tRNA(Arg) + 0.024 Ser-tRNA(Ser) + 0.027 Thr-tRNA(Thr) + 0.032 Val-tRNA(Val) + 0.003 Trp-tRNA(Trp) + 0.012 Tyr-tRNA(Tyr) + 0.432 ATP → 0.022 tRNA(Ala) + 0.864 GDP + 1.296 phosphate + 1.728 H+ + 0.006 tRNA(Cys) + 0.035 tRNA(Asp) + 0.028 tRNA(Glu) + 0.035 tRNA(Phe) + 0.025 tRNA(Gly) + 0.009 tRNA(His) + 0.019 tRNA(Ile) + 0.044 tRNA(Lys) + 0.033 tRNA(Leu) + 0.008 tRNA(Met) + 0.011 tRNA(Asn) + 0.021 tRNA(Pro) + 0.022 tRNA(Gln) + 0.016 tRNA(Arg) + 0.024 tRNA(Ser) + 0.027 tRNA(Thr) + 0.032 tRNA(Val) + 0.003 tRNA(Trp) + 0.012 tRNA(Tyr) + 0.432 capacity pm_translation + 0.432 ADP + 0.0216 capacity pm_folding + macromolecule YOL097C (Q12109) in the cytoplasm. production reaction for YOL097C (µmol), no gene assigned.
- macromolecule YOL097C (Q12109) [cytoplasm] + 8.32961 fwd efficiency TRPTRS_enzyme [cytoplasm] → 0.432 compartment density for c [cytoplasm] + 0.432 compartment density for cell [cell]. TRPTRS_enzyme concentration (µmol), encoded by WRS1 [YOL097C].
- 0.045 Ala-tRNA(Ala) [cytoplasm] + 1.218 GTP [cytoplasm] + 4.263 H2O [cytoplasm] + 0.01 Cys-tRNA(Cys) [cytoplasm] + 0.022 Asp-tRNA(Asp) [cytoplasm] + 0.025 Glu-tRNA(Glu) [cytoplasm] + 0.042 Phe-tRNA(Phe) [cytoplasm] + 0.052 Gly-tRNA(Gly) [cytoplasm] + 0.01 His-tRNA(His) [cytoplasm] + 0.057 Ile-tRNA(Ile) [cytoplasm] + 0.032 Lys-tRNA(Lys) [cytoplasm] + 0.052 Leu-tRNA(Leu) [cytoplasm] + 0.015 Met-tRNA(Met) [cytoplasm] + 0.024 Asn-tRNA(Asn) [cytoplasm] + 0.02 Pro-tRNA(Pro) [cytoplasm] + 0.023 Gln-tRNA(Gln) [cytoplasm] + 0.02 Arg-tRNA(Arg) [cytoplasm] + 0.055 Ser-tRNA(Ser) [cytoplasm] + 0.043 Thr-tRNA(Thr) [cytoplasm] + 0.038 Val-tRNA(Val) [cytoplasm] + 0.009 Trp-tRNA(Trp) [cytoplasm] + 0.015 Tyr-tRNA(Tyr) [cytoplasm] + 3.045 ATP [cytoplasm] + 0.001 GPI anchored protein (1 short and 1 long chain FAs) [endoplasmic reticulum] + 0.002 protein N-glycosylated [cell envelope] → 0.045 tRNA(Ala) [cytoplasm] + 1.218 GDP [cytoplasm] + 4.263 phosphate [cytoplasm] + 4.872 H+ [cytoplasm] + 0.01 tRNA(Cys) [cytoplasm] + 0.022 tRNA(Asp) [cytoplasm] + 0.025 tRNA(Glu) [cytoplasm] + 0.042 tRNA(Phe) [cytoplasm] + 0.052 tRNA(Gly) [cytoplasm] + 0.01 tRNA(His) [cytoplasm] + 0.057 tRNA(Ile) [cytoplasm] + 0.032 tRNA(Lys) [cytoplasm] + 0.052 tRNA(Leu) [cytoplasm] + 0.015 tRNA(Met) [cytoplasm] + 0.024 tRNA(Asn) [cytoplasm] + 0.02 tRNA(Pro) [cytoplasm] + 0.023 tRNA(Gln) [cytoplasm] + 0.02 tRNA(Arg) [cytoplasm] + 0.055 tRNA(Ser) [cytoplasm] + 0.043 tRNA(Thr) [cytoplasm] + 0.038 tRNA(Val) [cytoplasm] + 0.009 tRNA(Trp) [cytoplasm] + 0.015 tRNA(Tyr) [cytoplasm] + 0.609 capacity pm_translation [cytoplasm] + 3.045 ADP [cytoplasm] + 0.03045 capacity pm_folding [cytoplasm] + 0.003 protein [endoplasmic reticulum] + 0.609 capacity pm_secretion [cytoplasm] + macromolecule YOL103W (P30606) [cell envelope]. production reaction for YOL103W (µmol), no gene assigned.
- macromolecule YOL103W (P30606) [cell envelope] + 0.00891089 fwd efficiency INSTt2_iso2_enzyme [cytoplasm] → 0.609 compartment density for ce [cell envelope] + 0.609 compartment density for cell [cell]. INSTt2_iso2_enzyme concentration (µmol), encoded by ITR2 [YOL103W].
- 0.02 Ala-tRNA(Ala) + 0.372 GTP + 0.558 H2O + 0.001 Cys-tRNA(Cys) + 0.006 Asp-tRNA(Asp) + 0.005 Glu-tRNA(Glu) + 0.009 Phe-tRNA(Phe) + 0.015 Gly-tRNA(Gly) + 0.005 His-tRNA(His) + 0.008 Ile-tRNA(Ile) + 0.019 Lys-tRNA(Lys) + 0.015 Leu-tRNA(Leu) + 0.002 Met-tRNA(Met) + 0.006 Asn-tRNA(Asn) + 0.009 Pro-tRNA(Pro) + 0.004 Gln-tRNA(Gln) + 0.022 Arg-tRNA(Arg) + 0.009 Ser-tRNA(Ser) + 0.013 Thr-tRNA(Thr) + 0.016 Val-tRNA(Val) + 0.002 Tyr-tRNA(Tyr) + 0.186 ATP → 0.02 tRNA(Ala) + 0.372 GDP + 0.558 phosphate + 0.744 H+ + 0.001 tRNA(Cys) + 0.006 tRNA(Asp) + 0.005 tRNA(Glu) + 0.009 tRNA(Phe) + 0.015 tRNA(Gly) + 0.005 tRNA(His) + 0.008 tRNA(Ile) + 0.019 tRNA(Lys) + 0.015 tRNA(Leu) + 0.002 tRNA(Met) + 0.006 tRNA(Asn) + 0.009 tRNA(Pro) + 0.004 tRNA(Gln) + 0.022 tRNA(Arg) + 0.009 tRNA(Ser) + 0.013 tRNA(Thr) + 0.016 tRNA(Val) + 0.002 tRNA(Tyr) + 0.186 capacity pm_translation + 0.186 ADP + 0.0093 capacity pm_folding + macromolecule YOL120C (P0CX49) in the cytoplasm. production reaction for YOL120C (µmol), no gene assigned.
- 0.013 Ala-tRNA(Ala) + 0.288 GTP + 0.432 H2O + 0.008 Asp-tRNA(Asp) + 0.009 Glu-tRNA(Glu) + 0.003 Phe-tRNA(Phe) + 0.015 Gly-tRNA(Gly) + 0.002 His-tRNA(His) + 0.01 Ile-tRNA(Ile) + 0.011 Lys-tRNA(Lys) + 0.008 Leu-tRNA(Leu) + 0.003 Met-tRNA(Met) + 0.005 Asn-tRNA(Asn) + 0.006 Pro-tRNA(Pro) + 0.008 Gln-tRNA(Gln) + 0.012 Arg-tRNA(Arg) + 0.01 Ser-tRNA(Ser) + 0.002 Thr-tRNA(Thr) + 0.012 Val-tRNA(Val) + 0.001 Trp-tRNA(Trp) + 0.006 Tyr-tRNA(Tyr) + 0.144 ATP → 0.013 tRNA(Ala) + 0.288 GDP + 0.432 phosphate + 0.576 H+ + 0.008 tRNA(Asp) + 0.009 tRNA(Glu) + 0.003 tRNA(Phe) + 0.015 tRNA(Gly) + 0.002 tRNA(His) + 0.01 tRNA(Ile) + 0.011 tRNA(Lys) + 0.008 tRNA(Leu) + 0.003 tRNA(Met) + 0.005 tRNA(Asn) + 0.006 tRNA(Pro) + 0.008 tRNA(Gln) + 0.012 tRNA(Arg) + 0.01 tRNA(Ser) + 0.002 tRNA(Thr) + 0.012 tRNA(Val) + 0.001 tRNA(Trp) + 0.006 tRNA(Tyr) + 0.144 capacity pm_translation + 0.144 ADP + 0.0072 capacity pm_folding + macromolecule YOL121C (P07280) in the cytoplasm. production reaction for YOL121C (µmol), no gene assigned.
- 0.05 Ala-tRNA(Ala) [cytoplasm] + 1.15 GTP [cytoplasm] + 4.025 H2O [cytoplasm] + 0.015 Cys-tRNA(Cys) [cytoplasm] + 0.022 Asp-tRNA(Asp) [cytoplasm] + 0.03 Glu-tRNA(Glu) [cytoplasm] + 0.028 Phe-tRNA(Phe) [cytoplasm] + 0.031 Gly-tRNA(Gly) [cytoplasm] + 0.011 His-tRNA(His) [cytoplasm] + 0.055 Ile-tRNA(Ile) [cytoplasm] + 0.026 Lys-tRNA(Lys) [cytoplasm] + 0.055 Leu-tRNA(Leu) [cytoplasm] + 0.015 Met-tRNA(Met) [cytoplasm] + 0.025 Asn-tRNA(Asn) [cytoplasm] + 0.019 Pro-tRNA(Pro) [cytoplasm] + 0.015 Gln-tRNA(Gln) [cytoplasm] + 0.021 Arg-tRNA(Arg) [cytoplasm] + 0.05 Ser-tRNA(Ser) [cytoplasm] + 0.029 Thr-tRNA(Thr) [cytoplasm] + 0.054 Val-tRNA(Val) [cytoplasm] + 0.006 Trp-tRNA(Trp) [cytoplasm] + 0.018 Tyr-tRNA(Tyr) [cytoplasm] + 2.875 ATP [cytoplasm] + 0.001 GPI anchored protein (1 short and 1 long chain FAs) [endoplasmic reticulum] + 0.002 protein N-glycosylated [cell envelope] → 0.05 tRNA(Ala) [cytoplasm] + 1.15 GDP [cytoplasm] + 4.025 phosphate [cytoplasm] + 4.6 H+ [cytoplasm] + 0.015 tRNA(Cys) [cytoplasm] + 0.022 tRNA(Asp) [cytoplasm] + 0.03 tRNA(Glu) [cytoplasm] + 0.028 tRNA(Phe) [cytoplasm] + 0.031 tRNA(Gly) [cytoplasm] + 0.011 tRNA(His) [cytoplasm] + 0.055 tRNA(Ile) [cytoplasm] + 0.026 tRNA(Lys) [cytoplasm] + 0.055 tRNA(Leu) [cytoplasm] + 0.015 tRNA(Met) [cytoplasm] + 0.025 tRNA(Asn) [cytoplasm] + 0.019 tRNA(Pro) [cytoplasm] + 0.015 tRNA(Gln) [cytoplasm] + 0.021 tRNA(Arg) [cytoplasm] + 0.05 tRNA(Ser) [cytoplasm] + 0.029 tRNA(Thr) [cytoplasm] + 0.054 tRNA(Val) [cytoplasm] + 0.006 tRNA(Trp) [cytoplasm] + 0.018 tRNA(Tyr) [cytoplasm] + 0.575 capacity pm_translation [cytoplasm] + 2.875 ADP [cytoplasm] + 0.02875 capacity pm_folding [cytoplasm] + 0.003 protein [endoplasmic reticulum] + 0.575 capacity pm_secretion [cytoplasm] + macromolecule YOL122C (P38925) [cell envelope]. production reaction for YOL122C (µmol), no gene assigned.
- macromolecule YOL122C (P38925) [cell envelope] + 29.368 fwd efficiency CU2t2_iso2_enzyme [cytoplasm] → 0.575 compartment density for ce [cell envelope] + 0.575 compartment density for cell [cell]. CU2t2_iso2_enzyme concentration (µmol), encoded by SMF1 [YOL122C].
- macromolecule YOL122C (P38925) [cell envelope] + 29.368 fwd efficiency CA2t2_iso2_enzyme [cytoplasm] → 0.575 compartment density for ce [cell envelope] + 0.575 compartment density for cell [cell]. CA2t2_iso2_enzyme concentration (µmol), encoded by SMF1 [YOL122C].
- 0.024 Ala-tRNA(Ala) + 0.754 GTP + 1.131 H2O + 0.005 Cys-tRNA(Cys) + 0.02 Asp-tRNA(Asp) + 0.014 Glu-tRNA(Glu) + 0.009 Phe-tRNA(Phe) + 0.028 Gly-tRNA(Gly) + 0.011 His-tRNA(His) + 0.033 Ile-tRNA(Ile) + 0.017 Lys-tRNA(Lys) + 0.038 Leu-tRNA(Leu) + 0.009 Met-tRNA(Met) + 0.024 Asn-tRNA(Asn) + 0.02 Pro-tRNA(Pro) + 0.016 Gln-tRNA(Gln) + 0.014 Arg-tRNA(Arg) + 0.037 Ser-tRNA(Ser) + 0.014 Thr-tRNA(Thr) + 0.034 Val-tRNA(Val) + 0.01 Tyr-tRNA(Tyr) + 0.377 ATP → 0.024 tRNA(Ala) + 0.754 GDP + 1.131 phosphate + 1.508 H+ + 0.005 tRNA(Cys) + 0.02 tRNA(Asp) + 0.014 tRNA(Glu) + 0.009 tRNA(Phe) + 0.028 tRNA(Gly) + 0.011 tRNA(His) + 0.033 tRNA(Ile) + 0.017 tRNA(Lys) + 0.038 tRNA(Leu) + 0.009 tRNA(Met) + 0.024 tRNA(Asn) + 0.02 tRNA(Pro) + 0.016 tRNA(Gln) + 0.014 tRNA(Arg) + 0.037 tRNA(Ser) + 0.014 tRNA(Thr) + 0.034 tRNA(Val) + 0.01 tRNA(Tyr) + 0.377 capacity pm_translation + 0.377 ADP + 0.01885 capacity pm_folding + macromolecule YOL126C (P22133) in the cytoplasm. production reaction for YOL126C (µmol), no gene assigned.
- 2 macromolecule YOL126C (P22133) [cytoplasm] + 1586.22 fwd efficiency MDH_enzyme [cytoplasm] + 176.247 rev efficiency MDH_enzyme [cytoplasm] → 0.754 compartment density for c [cytoplasm] + 0.754 compartment density for cell [cell]. MDH_enzyme concentration (µmol), encoded by MDH2 [YOL126C].